AGORA 1.03 Brochothrix thermosphacta DSM 20171 = FSL F6-1036: Fatty acid synthesis
Organism: Brochothrix thermosphacta DSM 20171 = FSL F6-1036
134 reactions and 9 genes.

reaction | equation | compartment | EC | gene rule | PMID
2-methylpropionyl-ACPmalonyl-[acyl-carrier-protein] C-acyltransferase (decarboxylating) | 2-methylpropionyl-ACP,isobutyryl-ACP + H+ + Malonyl-[acyl-carrier protein] -> 4-methyl-3-oxo-pentanoyl-ACP + acyl carrier protein + CO2 | cytosol | - | g.240107.CDS.1001 and (g.240107.CDS.1011 or g.240107.CDS.1127 or g.240107.CDS.970) | -
4-methyl-3-oxo-pentanoyl-ACPNADP+ oxidoreductase | 4-methyl-3-oxo-pentanoyl-ACP + H+ + NADPH <-> 4-methyl-3-hydroxy-pentanoyl-ACP + NADP+ | cytosol | - | g.240107.CDS.1772 or g.240107.CDS.2063 | -
acyl-[acyl-carrier-protein] synthetase  (n-C18:0) | acyl carrier protein + ATP + octadecanoate (n-C18:0) -> AMP + Octadecanoyl-ACP (n-C18:0ACP) + Diphosphate | cytosol | 6.2.1.20 | - | -
acyl-[acyl-carrier-protein] synthetase  (n-C12:0) | acyl carrier protein + ATP + laurate -> AMP + Dodecanoyl-ACP (n-C12:0ACP) + Diphosphate | cytosol | 6.2.1. | - | -
3-oxoacyl-[acyl-carrier-protein] synthase (n-C14:0) | Dodecanoyl-ACP (n-C12:0ACP) + H+ + Malonyl-[acyl-carrier protein] -> 3-Oxotetradecanoyl-[acyl-carrier protein] + acyl carrier protein + CO2 | cytosol | 2.3.1.86 | g.240107.CDS.1001 and (g.240107.CDS.970 or g.240107.CDS.1127 or g.240107.CDS.1011) | -
3-oxoacyl-[acyl-carrier-protein] reductase (n-C14:0) | 3-Oxotetradecanoyl-[acyl-carrier protein] + H+ + NADPH <-> (R)-3-Hydroxytetradecanoyl-[acyl-carrier protein] + NADP+ | cytosol | 1.1.1.100, 2.3.1.-, 2.3.1.85 | g.240107.CDS.2063 or g.240107.CDS.1772 | -
3-methylbutanoyl-ACPmalonyl-[acyl-carrier-protein] C-acyltransferase (decarboxylating) | 3-methylbutanoyl-ACP,isovaleryl-ACP + H+ + Malonyl-[acyl-carrier protein] -> 5-methyl-3-oxo-hexanoyl-ACP + acyl carrier protein + CO2 | cytosol | - | (g.240107.CDS.1011 or g.240107.CDS.1127 or g.240107.CDS.970) and g.240107.CDS.1001 | -
5-methyl-3-oxo-hexanoyl-ACPNADP+ oxidoreductase | 5-methyl-3-oxo-hexanoyl-ACP + H+ + NADPH <-> 5-methyl-3-hydroxy-hexanoyl-ACP + NADP+ | cytosol | - | g.240107.CDS.1772 or g.240107.CDS.2063 | -
5-methyl-3-hydroxy-hexanoyl-ACP hydro-lyase | 5-methyl-3-hydroxy-hexanoyl-ACP -> 5-methyl-trans-hex-2-enoyl-ACP + H2O | cytosol | - | unknown gene | -
5mthex2eACP[c][e]:nad[c]P+ oxidoreductase (A-specific) | 5-methyl-trans-hex-2-enoyl-ACP + H+ + NADPH -> 5-methyl-hexanoyl-ACP + NADP+ | cytosol | - | g.240107.CDS.2251 | -
5-methyl-hexanoyl-ACPmalonyl-[acyl-carrier-protein] C-acyltransferase (decarboxylating) | 5-methyl-hexanoyl-ACP + H+ + Malonyl-[acyl-carrier protein] -> 7-methyl-3-oxo-octanoyl-ACP + acyl carrier protein + CO2 | cytosol | - | g.240107.CDS.1001 and (g.240107.CDS.1011 or g.240107.CDS.970 or g.240107.CDS.1127) | -
7-methyl-3-oxo-octanoyl-ACPNADP+ oxidoreductase | 7-methyl-3-oxo-octanoyl-ACP + H+ + NADPH <-> 7-methyl-3-hydroxy-octanoyl-ACP + NADP+ | cytosol | - | g.240107.CDS.1772 or g.240107.CDS.2063 | -
7-methyl-3-hydroxy-octanoyl-ACP hydro-lyase | 7-methyl-3-hydroxy-octanoyl-ACP -> 7-methyl-trans-oct-2-enoyl-ACP + H2O | cytosol | - | unknown gene | -
7mtoct2eACP[c][e]:nad[c]P+ oxidoreductase (A-specific) | 7-methyl-trans-oct-2-enoyl-ACP + H+ + NADPH -> 7-methyl-octanoyl-ACP + NADP+ | cytosol | - | g.240107.CDS.2251 | -
7-methyl-octanoyl-ACPmalonyl-[acyl-carrier-protein] C-acyltransferase (decarboxylating) | 7-methyl-octanoyl-ACP + H+ + Malonyl-[acyl-carrier protein] -> 9-methyl-3-oxo-decanoyl-ACP + acyl carrier protein + CO2 | cytosol | - | (g.240107.CDS.970 or g.240107.CDS.1127 or g.240107.CDS.1011) and g.240107.CDS.1001 | -
9-methyl-3-oxo-decanoyl-ACPNADP+ oxidoreductase | 9-methyl-3-oxo-decanoyl-ACP + H+ + NADPH <-> 9-methyl-3-hydroxy-decanoyl-ACP + NADP+ | cytosol | - | g.240107.CDS.1772 or g.240107.CDS.2063 | -
9-methyl-3-hydroxy-decanoyl-ACP hydro-lyase | 9-methyl-3-hydroxy-decanoyl-ACP -> 9-methyl-trans-dec-2-enoyl-ACP + H2O | cytosol | - | unknown gene | -
9mtdec2eACP[c][e]:nad[c]P+ oxidoreductase (A-specific | 9-methyl-trans-dec-2-enoyl-ACP + H+ + NADPH -> 9-methyl-decanoyl-ACP + NADP+ | cytosol | - | g.240107.CDS.2251 | -
9-methyl-decanoyl-ACPmalonyl-[acyl-carrier-protein] C-acyltransferase (decarboxylating) | 9-methyl-decanoyl-ACP + H+ + Malonyl-[acyl-carrier protein] -> 11-methyl-3-oxo-dodecanoyl-ACP + acyl carrier protein + CO2 | cytosol | - | g.240107.CDS.1001 and (g.240107.CDS.1011 or g.240107.CDS.970 or g.240107.CDS.1127) | -
11-methyl-3-oxo-dodecanoyl-ACPNADP+ oxidoreductase | 11-methyl-3-oxo-dodecanoyl-ACP + H+ + NADPH <-> 11-methyl-3-hydroxy-dodecanoyl-ACP + NADP+ | cytosol | - | g.240107.CDS.2063 or g.240107.CDS.1772 | -
11-methyl-3-hydroxy-dodecanoyl-ACP hydro-lyase | 11-methyl-3-hydroxy-dodecanoyl-ACP -> 11-methyl-trans-dodec-2-enoyl-ACP + H2O | cytosol | - | unknown gene | -
11mtddec2eACP[c][e]:nad[c]P+ oxidoreductase (A-specific) | 11-methyl-trans-dodec-2-enoyl-ACP + H+ + NADPH -> 11-methyl-dodecanoyl-ACP + NADP+ | cytosol | - | g.240107.CDS.2251 | -
11-methyl-dodecanoyl-ACPmalonyl-[acyl-carrier-protein] C-acyltransferase (decarboxylating) | 11-methyl-dodecanoyl-ACP + H+ + Malonyl-[acyl-carrier protein] -> 13-methyl-3-oxo-tetra-decanoyl-ACP + acyl carrier protein + CO2 | cytosol | - | (g.240107.CDS.1011 or g.240107.CDS.970 or g.240107.CDS.1127) and g.240107.CDS.1001 | -
13-methyl-3-oxo-tetra-decanoyl-ACPNADP+ oxidoreductase | 13-methyl-3-oxo-tetra-decanoyl-ACP + H+ + NADPH <-> 13-methyl-3-hydroxy-tetra-decanoyl-ACP + NADP+ | cytosol | - | g.240107.CDS.2063 or g.240107.CDS.1772 | -
13-methyl-3-hydroxy-tetra-decanoyl-ACP hydro-lyase | 13-methyl-3-hydroxy-tetra-decanoyl-ACP -> 13-methyl-trans-tetra-dec-2-enoyl-ACP + H2O | cytosol | - | unknown gene | -
13mtmrs2eACP[c][e]:nad[c]P+ oxidoreductase (A-specific) | 13-methyl-trans-tetra-dec-2-enoyl-ACP + H+ + NADPH -> 13-methyl-tetra-decanoyl-ACP + NADP+ | cytosol | - | g.240107.CDS.2251 | -
13-methyl-tetra-decanoyl-ACPmalonyl-[acyl-carrier-protein] C-acyltransferase (decarboxylating) | 13-methyl-tetra-decanoyl-ACP + H+ + Malonyl-[acyl-carrier protein] -> 15-methyl-3-oxo-hexa-decanoyl-ACP + acyl carrier protein + CO2 | cytosol | - | g.240107.CDS.1001 and (g.240107.CDS.1011 or g.240107.CDS.1127 or g.240107.CDS.970) | -
15-methyl-3-oxo-hexa-decanoyl-ACPNADP+ oxidoreductase | 15-methyl-3-oxo-hexa-decanoyl-ACP + H+ + NADPH <-> 15-methyl-3-hydroxy-hexa-decanoyl-ACP + NADP+ | cytosol | - | g.240107.CDS.1772 or g.240107.CDS.2063 | -
15-methyl-3-hydroxy-hexa-decanoyl-ACP hydro-lyase | 15-methyl-3-hydroxy-hexa-decanoyl-ACP -> 15-methyl-trans-hexa-dec-2-enoyl-ACP + H2O | cytosol | - | unknown gene | -
15mtpalm2eACP[c][e]:nad[c]P+ oxidoreductase (A-specific) | 15-methyl-trans-hexa-dec-2-enoyl-ACP + H+ + NADPH -> 15-methyl-hexa-decanoyl-ACP + NADP+ | cytosol | - | g.240107.CDS.2251 | -
15-methyl-trans-hexa-dec-2-enoyl-ACPNAD+ oxidoreductase (A-specific) | 15-methyl-trans-hexa-dec-2-enoyl-ACP + H+ + NADH -> 15-methyl-hexa-decanoyl-ACP + NAD+ | cytosol | - | g.240107.CDS.2103 | -
13-methyl-trans-tetra-dec-2-enoyl-ACPNAD+ oxidoreductase (A-specific) | 13-methyl-trans-tetra-dec-2-enoyl-ACP + H+ + NADH -> 13-methyl-tetra-decanoyl-ACP + NAD+ | cytosol | - | g.240107.CDS.2103 | -
11-methyl-trans-dodec-2-enoyl-ACPNAD+ oxidoreductase (A-specific) | 11-methyl-trans-dodec-2-enoyl-ACP + H+ + NADH -> 11-methyl-dodecanoyl-ACP + NAD+ | cytosol | - | g.240107.CDS.2103 | -
9-methyl-trans-dec-2-enoyl-ACPNAD+ oxidoreductase (A-specific) | 9-methyl-trans-dec-2-enoyl-ACP + H+ + NADH -> 9-methyl-decanoyl-ACP + NAD+ | cytosol | - | g.240107.CDS.2103 | -
7-methyl-trans-oct-2-enoyl-ACPNAD+ oxidoreductase (A-specific) | 7-methyl-trans-oct-2-enoyl-ACP + H+ + NADH -> 7-methyl-octanoyl-ACP + NAD+ | cytosol | - | g.240107.CDS.2103 | -
5-methyl-trans-hex-2-enoyl-ACPNAD+ oxidoreductase (A-specific) | 5-methyl-trans-hex-2-enoyl-ACP + H+ + NADH -> 5-methyl-hexanoyl-ACP + NAD+ | cytosol | - | g.240107.CDS.2103 | -
4-methyl-3-oxo-hexanoyl-ACPmalonyl-[acyl-carrier-protein] C-acyltransferase (decarboxylating) | 2-methylbutanoyl-ACP,2-methylbutyryl-ACP + H+ + Malonyl-[acyl-carrier protein] -> 4-methyl-3-oxo-hexanoyl-ACP + acyl carrier protein + CO2 | cytosol | - | g.240107.CDS.1001 and (g.240107.CDS.1011 or g.240107.CDS.970 or g.240107.CDS.1127) | -
4-methyl-3-oxo-hexanoyl-ACPNADP+ oxidoreductase | 4-methyl-3-oxo-hexanoyl-ACP + H+ + NADPH <-> 4-methyl-3-hydroxy-hexanoyl-ACP + NADP+ | cytosol | - | g.240107.CDS.2063 or g.240107.CDS.1772 | -
4-methyl-3-hydroxy-hexanoyl-ACP hydro-lyase | 4-methyl-3-hydroxy-hexanoyl-ACP -> 4-methyl-trans-hex-2-enoyl-ACP + H2O | cytosol | - | unknown gene | -
4mthex2eACP[c][e]:nad[c]P+ oxidoreductase (A-specific) | 4-methyl-trans-hex-2-enoyl-ACP + H+ + NADPH -> 4-methyl-hexanoyl-ACP + NADP+ | cytosol | - | g.240107.CDS.2251 | -
4-methyl-hexanoyl-ACPmalonyl-[acyl-carrier-protein] C-acyltransferase (decarboxylating) | 4-methyl-hexanoyl-ACP + H+ + Malonyl-[acyl-carrier protein] -> 6-methyl-3-oxo-octanoyl-ACP + acyl carrier protein + CO2 | cytosol | - | g.240107.CDS.1001 and (g.240107.CDS.1011 or g.240107.CDS.970 or g.240107.CDS.1127) | -
6-methyl-3-oxo-octanoyl-ACPNADP+ oxidoreductase | 6-methyl-3-oxo-octanoyl-ACP + H+ + NADPH <-> 6-methyl-3-hydroxy-octanoyl-ACP + NADP+ | cytosol | - | g.240107.CDS.1772 or g.240107.CDS.2063 | -
6-methyl-3-hydroxy-octanoyl-ACP hydro-lyase | 6-methyl-3-hydroxy-octanoyl-ACP -> 6-methyl-trans-oct-2-enoyl-ACP + H2O | cytosol | - | unknown gene | -
6mtoct2eACP[c][e]:nad[c]P+ oxidoreductase (A-specific) | 6-methyl-trans-oct-2-enoyl-ACP + H+ + NADPH -> 6-methyl-octanoyl-ACP + NADP+ | cytosol | - | g.240107.CDS.2251 | -
6-methyl-octanoyl-ACPmalonyl-[acyl-carrier-protein] C-acyltransferase (decarboxylating) | 6-methyl-octanoyl-ACP + H+ + Malonyl-[acyl-carrier protein] -> 8-methyl-3-oxo-decanoyl-ACP + acyl carrier protein + CO2 | cytosol | - | (g.240107.CDS.1011 or g.240107.CDS.1127 or g.240107.CDS.970) and g.240107.CDS.1001 | -
8-methyl-3-oxo-decanoyl-ACPNADP+ oxidoreductase | 8-methyl-3-oxo-decanoyl-ACP + H+ + NADPH <-> 8-methyl-3-hydroxy-decanoyl-ACP + NADP+ | cytosol | - | g.240107.CDS.2063 or g.240107.CDS.1772 | -
8-methyl-3-hydroxy-decanoyl-ACP hydro-lyase | 8-methyl-3-hydroxy-decanoyl-ACP -> 8-methyl-trans-dec-2-enoyl-ACP + H2O | cytosol | - | unknown gene | -
8mtdec2eACP[c][e]:nad[c]P+ oxidoreductase (A-specific) | 8-methyl-trans-dec-2-enoyl-ACP + H+ + NADPH -> 8-methyl-decanoyl-ACP + NADP+ | cytosol | - | g.240107.CDS.2251 | -
8-methyl-decanoyl-ACPmalonyl-[acyl-carrier-protein] C-acyltransferase (decarboxylating) | 8-methyl-decanoyl-ACP + H+ + Malonyl-[acyl-carrier protein] -> 10-methyl-3-oxo-dodecanoyl-ACP + acyl carrier protein + CO2 | cytosol | - | (g.240107.CDS.1011 or g.240107.CDS.1127 or g.240107.CDS.970) and g.240107.CDS.1001 | -
10-methyl-3-oxo-dodecanoyl-ACPNADP+ oxidoreductase | 10-methyl-3-oxo-dodecanoyl-ACP + H+ + NADPH <-> 10-methyl-3-hydroxy-dodecanoyl-ACP + NADP+ | cytosol | - | g.240107.CDS.2063 or g.240107.CDS.1772 | -
10-methyl-3-hydroxy-dodecanoyl-ACP hydro-lyase | 10-methyl-3-hydroxy-dodecanoyl-ACP -> 10-methyl-trans-dodec-2-enoyl-ACP + H2O | cytosol | - | unknown gene | -
10mtddec2eACP[c][e]:nad[c]P+ oxidoreductase (A-specific) | 10-methyl-trans-dodec-2-enoyl-ACP + H+ + NADPH -> 10-methyl-dodecanoyl-ACP + NADP+ | cytosol | - | g.240107.CDS.2251 | -
10-methyl-dodecanoyl-ACPmalonyl-[acyl-carrier-protein] C-acyltransferase (decarboxylating) | 10-methyl-dodecanoyl-ACP + H+ + Malonyl-[acyl-carrier protein] -> 12-methyl-3-oxo-tetra-decanoyl-ACP + acyl carrier protein + CO2 | cytosol | - | (g.240107.CDS.1127 or g.240107.CDS.970 or g.240107.CDS.1011) and g.240107.CDS.1001 | -
12-methyl-3-oxo-tetra-decanoyl-ACPNADP+ oxidoreductase | 12-methyl-3-oxo-tetra-decanoyl-ACP + H+ + NADPH <-> 12-methyl-3-hydroxy-tetra-decanoyl-ACP + NADP+ | cytosol | - | g.240107.CDS.1772 or g.240107.CDS.2063 | -
12-methyl-3-hydroxy-tetra-decanoyl-ACP hydro-lyase | 12-methyl-3-hydroxy-tetra-decanoyl-ACP -> 12-methyl-trans-tetra-dec-2-enoyl-ACP + H2O | cytosol | - | unknown gene | -
12mtmrs2eACP[c][e]:nad[c]P+ oxidoreductase (A-specific) | 12-methyl-trans-tetra-dec-2-enoyl-ACP + H+ + NADPH -> 12-methyl-tetra-decanoyl-ACP + NADP+ | cytosol | - | g.240107.CDS.2251 | -
12-methyl-tetra-decanoyl-ACPmalonyl-[acyl-carrier-protein] C-acyltransferase (decarboxylating) | 12-methyl-tetra-decanoyl-ACP + H+ + Malonyl-[acyl-carrier protein] -> 14-methyl-3-oxo-hexa-decanoyl-ACP + acyl carrier protein + CO2 | cytosol | - | (g.240107.CDS.1011 or g.240107.CDS.970 or g.240107.CDS.1127) and g.240107.CDS.1001 | -
14-methyl-3-oxo-hexa-decanoyl-ACPNADP+ oxidoreductase | 14-methyl-3-oxo-hexa-decanoyl-ACP + H+ + NADPH <-> 14-methyl-3-hydroxy-hexa-decanoyl-ACP + NADP+ | cytosol | - | g.240107.CDS.2063 or g.240107.CDS.1772 | -
14-methyl-3-hydroxy-hexa-decanoyl-ACP hydro-lyase | 14-methyl-3-hydroxy-hexa-decanoyl-ACP -> 14-methyl-trans-hexa-dec-2-enoyl-ACP + H2O | cytosol | - | unknown gene | -
14mtpalm2eACP[c][e]:nad[c]P+ oxidoreductase (A-specific) | 14-methyl-trans-hexa-dec-2-enoyl-ACP + H+ + NADPH -> 14-methyl-hexa-decanoyl-ACP + NADP+ | cytosol | - | g.240107.CDS.2251 | -
14-methyl-trans-hexa-dec-2-enoyl-ACPNAD+ oxidoreductase (A-specific) | 14-methyl-trans-hexa-dec-2-enoyl-ACP + H+ + NADH -> 14-methyl-hexa-decanoyl-ACP + NAD+ | cytosol | - | g.240107.CDS.2103 | -
12-methyl-trans-tetra-dec-2-enoyl-ACPNAD+ oxidoreductase (A-specific) | 12-methyl-trans-tetra-dec-2-enoyl-ACP + H+ + NADH -> 12-methyl-tetra-decanoyl-ACP + NAD+ | cytosol | - | g.240107.CDS.2103 | -
10-methyl-trans-dodec-2-enoyl-ACPNAD+ oxidoreductase (A-specific) | 10-methyl-trans-dodec-2-enoyl-ACP + H+ + NADH -> 10-methyl-dodecanoyl-ACP + NAD+ | cytosol | - | g.240107.CDS.2103 | -
8-methyl-trans-dec-2-enoyl-ACPNAD+ oxidoreductase (A-specific) | 8-methyl-trans-dec-2-enoyl-ACP + H+ + NADH -> 8-methyl-decanoyl-ACP + NAD+ | cytosol | - | g.240107.CDS.2103 | -
6-methyl-trans-oct-2-enoyl-ACPNAD+ oxidoreductase (A-specific) | 6-methyl-trans-oct-2-enoyl-ACP + H+ + NADH -> 6-methyl-octanoyl-ACP + NAD+ | cytosol | - | g.240107.CDS.2103 | -
4-methyl-trans-hex-2-enoyl-ACPNAD+ oxidoreductase (A-specific) | 4-methyl-trans-hex-2-enoyl-ACP + H+ + NADH -> 4-methyl-hexanoyl-ACP + NAD+ | cytosol | - | g.240107.CDS.2103 | -
enoyl-[acyl-carrier-protein] reductase (NADH) (n-C10:0) | H+ + NADH + trans-Dec-2-enoyl-[acyl-carrier protein] -> Decanoyl-ACP (n-C10:0ACP) + NAD+ | cytosol | 2.3.1.- | g.240107.CDS.2103 | -
3-oxoacyl-[acyl-carrier-protein] synthase (n-C12:0) | Decanoyl-ACP (n-C10:0ACP) + H+ + Malonyl-[acyl-carrier protein] -> 3-Oxododecanoyl-[acyl-carrier protein] + acyl carrier protein + CO2 | cytosol | 2.3.1.86 | g.240107.CDS.1001 and (g.240107.CDS.970 or g.240107.CDS.1127 or g.240107.CDS.1011) | -
3-oxoacyl-[acyl-carrier-protein] reductase (n-C12:0) | 3-Oxododecanoyl-[acyl-carrier protein] + H+ + NADPH <-> (R)-3-Hydroxydodecanoyl-[acyl-carrier protein] + NADP+ | cytosol | 1.1.1.100, 2.3.1.-, 2.3.1.85 | g.240107.CDS.1772 or g.240107.CDS.2063 | -
enoyl-[acyl-carrier-protein] reductase (NADPH) (n-C10:0) | H+ + NADPH + trans-Dec-2-enoyl-[acyl-carrier protein] -> Decanoyl-ACP (n-C10:0ACP) + NADP+ | cytosol | 2.3.1.86 | g.240107.CDS.2251 | -
10mtundec2eACP[c][e]:nad[c]P+ oxidoreductase (A-specific) | 10-methyl-trans-undec-2-enoyl-ACP + H+ + NADPH -> 10-methyl-undecanoyl-ACP + NADP+ | cytosol | - | g.240107.CDS.2251 | -
10-methyl-undecanoyl-ACPmalonyl-[acyl-carrier-protein] C-acyltransferase (decarboxylating) | 10-methyl-undecanoyl-ACP + H+ + Malonyl-[acyl-carrier protein] -> 12-methyl-3-oxo-tridecanoyl-ACP + acyl carrier protein + CO2 | cytosol | - | (g.240107.CDS.1011 or g.240107.CDS.970 or g.240107.CDS.1127) and g.240107.CDS.1001 | -
12-methyl-3-oxo-tridecanoyl-ACPNADP+ oxidoreductase | 12-methyl-3-oxo-tridecanoyl-ACP + H+ + NADPH <-> 12-methyl-3-hydroxy-tridecanoyl-ACP + NADP+ | cytosol | - | g.240107.CDS.2063 or g.240107.CDS.1772 | -
10-methyl-trans-undec-2-enoyl-ACPNAD+ oxidoreductase (A-specific) | 10-methyl-trans-undec-2-enoyl-ACP + H+ + NADH -> 10-methyl-undecanoyl-ACP + NAD+ | cytosol | - | g.240107.CDS.2103 | -
enoyl-[acyl-carrier-protein] reductase (NADH) (n-C12:0) | H+ + NADH + trans-Dodec-2-enoyl-[acyl-carrier protein] -> Dodecanoyl-ACP (n-C12:0ACP) + NAD+ | cytosol | 2.3.1.- | g.240107.CDS.2103 | -
enoyl-[acyl-carrier-protein] reductase (NADPH) (n-C12:0) | H+ + NADPH + trans-Dodec-2-enoyl-[acyl-carrier protein] -> Dodecanoyl-ACP (n-C12:0ACP) + NADP+ | cytosol | 2.3.1.86 | g.240107.CDS.2251 | -
enoyl-[acyl-carrier-protein] reductase (NADH) (n-C12:1) | H+ + NADH + trans-3-cis-5-dodecenoyl-[acyl-carrier protein] -> cis-dodec-5-enoyl-[acyl-carrier protein] (n-C12:1) + NAD+ | cytosol | 1.3.1.9 | - | -
12mttritec2eACP[c][e]:nad[c]P+ oxidoreductase (A-specific) | 12-methyl-trans-tridec-2-enoyl-ACP + H+ + NADPH -> 12-methyl-tridecanoyl-ACP + NADP+ | cytosol | - | g.240107.CDS.2251 | -
12-methyl-tridecanoyl-ACPmalonyl-[acyl-carrier-protein] C-acyltransferase (decarboxylating) | 12-methyl-tridecanoyl-ACP + H+ + Malonyl-[acyl-carrier protein] -> 14-methyl-3-oxo-pentadecanoyl-ACP + acyl carrier protein + CO2 | cytosol | - | g.240107.CDS.1001 and (g.240107.CDS.970 or g.240107.CDS.1127 or g.240107.CDS.1011) | -
14-methyl-3-oxo-pentadecanoyl-ACPNADP+ oxidoreductase | 14-methyl-3-oxo-pentadecanoyl-ACP + H+ + NADPH <-> 14-methyl-3-hydroxy-pentadecanoyl-ACP + NADP+ | cytosol | - | g.240107.CDS.1772 or g.240107.CDS.2063 | -
12-methyl-trans-tridec-2-enoyl-ACPNAD+ oxidoreductase (A-specific) | 12-methyl-trans-tridec-2-enoyl-ACP + H+ + NADH -> 12-methyl-tridecanoyl-ACP + NAD+ | cytosol | - | g.240107.CDS.2103 | -
enoyl-[acyl-carrier-protein] reductase (NADH) (n-C14:0) | H+ + NADH + trans-Tetradec-2-enoyl-[acyl-carrier protein] -> Myristoyl-ACP (n-C14:0ACP) + NAD+ | cytosol | 2.3.1.- | g.240107.CDS.2103 | -
3-oxoacyl-[acyl-carrier-protein] synthase (n-C16:0) | H+ + Malonyl-[acyl-carrier protein] + Myristoyl-ACP (n-C14:0ACP) -> 3-Oxohexadecanoyl-[acyl-carrier protein] + acyl carrier protein + CO2 | cytosol | 2.3.1.86 | g.240107.CDS.1001 and (g.240107.CDS.970 or g.240107.CDS.1127 or g.240107.CDS.1011) | -
3-oxoacyl-[acyl-carrier-protein] reductase (n-C16:0) | 3-Oxohexadecanoyl-[acyl-carrier protein] + H+ + NADPH <-> R-3-hydroxypalmitoyl-[acyl-carrier protein] + NADP+ | cytosol | 1.1.1.100, 2.3.1.-, 2.3.1.85 | g.240107.CDS.1772 or g.240107.CDS.2063 | -
3-hydroxy-palmetoyl-ACP synthesis | 2 H+ + Malonyl-[acyl-carrier protein] + Myristoyl-ACP (n-C14:0ACP) + NADPH -> R-3-hydroxypalmitoyl-[acyl-carrier protein] + acyl carrier protein + CO2 + NADP+ | cytosol | - | - | -
enoyl-[acyl-carrier-protein] reductase (NADPH) (n-C14:0) | H+ + NADPH + trans-Tetradec-2-enoyl-[acyl-carrier protein] -> Myristoyl-ACP (n-C14:0ACP) + NADP+ | cytosol | 2.3.1.86 | g.240107.CDS.2251 | -
enoyl-[acyl-carrier-protein] reductase (NADH) (n-C14:1) | H+ + NADH + trans-3-cis-7-myristoleoyl-[acyl-carrier protein] -> NAD+ + cis-tetradec-7-enoyl-[acyl-carrier protein] (n-C14:1) | cytosol | 1.3.1.9 | - | -
14mtpentdec2eACP[c][e]:nad[c]P+ oxidoreductase (A-specific) | 14-methyl-trans-pentadec-2-enoyl-ACP + H+ + NADPH -> 14-methyl-pentadecanoyl-ACP + NADP+ | cytosol | - | g.240107.CDS.2251 | -
14-methyl-trans-pentadec-2-enoyl-ACPNAD+ oxidoreductase (A-specific) | 14-methyl-trans-pentadec-2-enoyl-ACP + H+ + NADH -> 14-methyl-pentadecanoyl-ACP + NAD+ | cytosol | - | g.240107.CDS.2103 | -
enoyl-[acyl-carrier-protein] reductase (NADH) (n-C16:0) | H+ + NADH + trans-Hexadec-2-enoyl-[acyl-carrier protein] -> NAD+ + Palmitoyl-ACP (n-C16:0ACP) | cytosol | 1.3.1.9 | g.240107.CDS.2103 | -
3-oxoacyl-[acyl-carrier-protein] synthase (n-C18:0) | H+ + Malonyl-[acyl-carrier protein] + Palmitoyl-ACP (n-C16:0ACP) -> 3-Oxooctadecanoyl-[acyl-carrier protein] + acyl carrier protein + CO2 | cytosol | 2.3.1.41 | g.240107.CDS.1001 and (g.240107.CDS.1127 or g.240107.CDS.970 or g.240107.CDS.1011) | -
3-oxoacyl-[acyl-carrier-protein] reductase (n-C18:0) | 3-Oxooctadecanoyl-[acyl-carrier protein] + H+ + NADPH <-> (R)-3-Hydroxyoctadecanoyl-[acyl-carrier protein] + NADP+ | cytosol | 1.1.1.100 | g.240107.CDS.1772 or g.240107.CDS.2063 | -
enoyl-[acyl-carrier-protein] reductase (NADPH) (n-C16:0) | H+ + NADPH + trans-Hexadec-2-enoyl-[acyl-carrier protein] -> NADP+ + Palmitoyl-ACP (n-C16:0ACP) | cytosol | 1.3.1.10 | g.240107.CDS.2251 | -
enoyl-[acyl-carrier-protein] reductase (NADH) (n-C16:1) | H+ + NADH + trans-3-cis-9-palmitoleoyl-[acyl-carrier protein] -> cis-hexadec-9-enoyl-[acyl-carrier protein] (n-C16:1) + NAD+ | cytosol | 1.3.1.9 | - | -
enoyl-[acyl-carrier-protein] reductase (NADH) (n-C18:0) | H+ + NADH + trans-octadec-2-enoyl-[acyl-carrier protein] -> NAD+ + Octadecanoyl-ACP (n-C18:0ACP) | cytosol | 1.3.1.9 | g.240107.CDS.2103 | -
enoyl-[acyl-carrier-protein] reductase (NADPH) (n-C18:0) | H+ + NADPH + trans-octadec-2-enoyl-[acyl-carrier protein] -> NADP+ + Octadecanoyl-ACP (n-C18:0ACP) | cytosol | 1.3.1.10 | g.240107.CDS.2251 | -
enoyl-[acyl-carrier-protein] reductase (NADH) (n-C18:1) | H+ + NADH + trans-3-cis-11-vacceoyl-[acyl-carrier protein] -> NAD+ + cis-octadec-11-enoyl-[acyl-carrier protein] (n-C18:1) | cytosol | 1.3.1.9 | - | -
enoyl-[acyl-carrier-protein] reductase (NADH) (n-C4:0) | But-2-enoyl-[acyl-carrier protein] + H+ + NADH -> Butyryl-ACP (n-C4:0ACP) + NAD+ | cytosol | 2.3.1.- | g.240107.CDS.2103 | -
3-oxoacyl-[acyl-carrier-protein] synthase (n-C6:0) | Butyryl-ACP (n-C4:0ACP) + H+ + Malonyl-[acyl-carrier protein] -> 3-Oxohexanoyl-[acyl-carrier protein] + acyl carrier protein + CO2 | cytosol | 2.3.1.86 | (g.240107.CDS.970 or g.240107.CDS.1127 or g.240107.CDS.1011) and g.240107.CDS.1001 | -
3-oxoacyl-[acyl-carrier-protein] reductase (n-C6:0) | 3-Oxohexanoyl-[acyl-carrier protein] + H+ + NADPH <-> (R)-3-Hydroxyhexanoyl-[acyl-carrier protein] + NADP+ | cytosol | 1.1.1.100, 2.3.1.-, 2.3.1.85 | g.240107.CDS.1772 or g.240107.CDS.2063 | -
enoyl-[acyl-carrier-protein] reductase (NADPH) (n-C4:0) | But-2-enoyl-[acyl-carrier protein] + H+ + NADPH -> Butyryl-ACP (n-C4:0ACP) + NADP+ | cytosol | 2.3.1.86 | g.240107.CDS.2251 | -
4mtpent2eACP[c][e]:nad[c]P+ oxidoreductase (A-specific) | 4-methyl-trans-pent-2-enoyl-ACP + H+ + NADPH -> 4-methyl-pentanoyl-ACP + NADP+ | cytosol | - | g.240107.CDS.2251 | -
4-methyl-pentanoyl-ACPmalonyl-[acyl-carrier-protein] C-acyltransferase (decarboxylating) | 4-methyl-pentanoyl-ACP + H+ + Malonyl-[acyl-carrier protein] -> 6-methyl-3-oxo-heptanoyl-ACP + acyl carrier protein + CO2 | cytosol | - | g.240107.CDS.1001 and (g.240107.CDS.970 or g.240107.CDS.1127 or g.240107.CDS.1011) | -
6-methyl-3-oxo-heptanoyl-ACPNADP+ oxidoreductase | 6-methyl-3-oxo-heptanoyl-ACP + H+ + NADPH <-> 6-methyl-3-hydroxy-heptanoyl-ACP + NADP+ | cytosol | - | g.240107.CDS.2063 or g.240107.CDS.1772 | -
4-methyl-trans-pent-2-enoyl-ACPNAD+ oxidoreductase (A-specific) | 4-methyl-trans-pent-2-enoyl-ACP + H+ + NADH -> 4-methyl-pentanoyl-ACP + NAD+ | cytosol | - | g.240107.CDS.2103 | -
enoyl-[acyl-carrier-protein] reductase (NADH) (n-C6:0) | H+ + NADH + trans-Hex-2-enoyl-[acyl-carrier protein] -> Hexanoyl-ACP (n-C6:0ACP) + NAD+ | cytosol | 2.3.1.- | g.240107.CDS.2103 | -
3-oxoacyl-[acyl-carrier-protein] synthase (n-C8:0) | H+ + Hexanoyl-ACP (n-C6:0ACP) + Malonyl-[acyl-carrier protein] -> 3-Oxooctanoyl-[acyl-carrier protein] + acyl carrier protein + CO2 | cytosol | 2.3.1.86 | g.240107.CDS.1001 and (g.240107.CDS.1127 or g.240107.CDS.970 or g.240107.CDS.1011) | -
3-oxoacyl-[acyl-carrier-protein] reductase (n-C8:0) | 3-Oxooctanoyl-[acyl-carrier protein] + H+ + NADPH <-> (R)-3-Hydroxyoctanoyl-[acyl-carrier protein] + NADP+ | cytosol | 1.1.1.100, 2.3.1.-, 2.3.1.85 | g.240107.CDS.2063 or g.240107.CDS.1772 | -
enoyl-[acyl-carrier-protein] reductase (NADPH) (n-C6:0) | H+ + NADPH + trans-Hex-2-enoyl-[acyl-carrier protein] -> Hexanoyl-ACP (n-C6:0ACP) + NADP+ | cytosol | 2.3.1.86 | g.240107.CDS.2251 | -
6mthept2eACP[c][e]:nad[c]P+ oxidoreductase (A-specific) | 6-methyl-trans-hept-2-enoyl-ACP + H+ + NADPH -> 6-methyl-heptanoyl-ACP + NADP+ | cytosol | - | g.240107.CDS.2251 | -
6-methyl-heptanoyl-ACPmalonyl-[acyl-carrier-protein] C-acyltransferase (decarboxylating) | 6-methyl-heptanoyl-ACP + H+ + Malonyl-[acyl-carrier protein] -> 8-methyl-3-oxo-nonanoyl-ACP + acyl carrier protein + CO2 | cytosol | - | g.240107.CDS.1001 and (g.240107.CDS.1011 or g.240107.CDS.1127 or g.240107.CDS.970) | -
8-methyl-3-oxo-nonanoyl-ACPNADP+ oxidoreductase | 8-methyl-3-oxo-nonanoyl-ACP + H+ + NADPH <-> 8-methyl-3-hydroxy-nonanoyl-ACP + NADP+ | cytosol | - | g.240107.CDS.1772 or g.240107.CDS.2063 | -
6-methyl-trans-hept-2-enoyl-ACPNAD+ oxidoreductase (A-specific) | 6-methyl-trans-hept-2-enoyl-ACP + H+ + NADH -> 6-methyl-heptanoyl-ACP + NAD+ | cytosol | - | g.240107.CDS.2103 | -
enoyl-[acyl-carrier-protein] reductase (NADH) (n-C8:0) | H+ + NADH + trans-Oct-2-enoyl-[acyl-carrier protein] -> NAD+ + Octanoyl-ACP (n-C8:0ACP) | cytosol | 2.3.1.- | g.240107.CDS.2103 | -
3-oxoacyl-[acyl-carrier-protein] synthase (n-C10:0) | H+ + Malonyl-[acyl-carrier protein] + Octanoyl-ACP (n-C8:0ACP) -> 3-Oxodecanoyl-[acyl-carrier protein] + acyl carrier protein + CO2 | cytosol | 2.3.1.86 | (g.240107.CDS.1011 or g.240107.CDS.970 or g.240107.CDS.1127) and g.240107.CDS.1001 | -
3-oxoacyl-[acyl-carrier-protein] reductase (n-C10:0) | 3-Oxodecanoyl-[acyl-carrier protein] + H+ + NADPH <-> (R)-3-Hydroxydecanoyl-[acyl-carrier protein] + NADP+ | cytosol | 1.1.1.100, 2.3.1.-, 2.3.1.85 | g.240107.CDS.2063 or g.240107.CDS.1772 | -
enoyl-[acyl-carrier-protein] reductase (NADPH) (n-C8:0) | H+ + NADPH + trans-Oct-2-enoyl-[acyl-carrier protein] -> NADP+ + Octanoyl-ACP (n-C8:0ACP) | cytosol | 2.3.1.86 | g.240107.CDS.2251 | -
8mtnon2eACP[c][e]:nad[c]P+ oxidoreductase (A-specific) | 8-methyl-trans-non-2-enoyl-ACP + H+ + NADPH -> 8-methyl-nonanoyl-ACP + NADP+ | cytosol | - | g.240107.CDS.2251 | -
8-methyl-nonanoyl-ACPmalonyl-[acyl-carrier-protein] C-acyltransferase (decarboxylating) | 8-methyl-nonanoyl-ACP + H+ + Malonyl-[acyl-carrier protein] -> 10-methyl-3-oxo-undecanoyl-ACP + acyl carrier protein + CO2 | cytosol | - | g.240107.CDS.1001 and (g.240107.CDS.1011 or g.240107.CDS.1127 or g.240107.CDS.970) | -
10-methyl-3-oxo-undecanoyl-ACPNADP+ oxidoreductase | 10-methyl-3-oxo-undecanoyl-ACP + H+ + NADPH <-> 10-methyl-3-hydroxy-undecanoyl-ACP + NADP+ | cytosol | - | g.240107.CDS.1772 or g.240107.CDS.2063 | -
8-methyl-trans-non-2-enoyl-ACPNAD+ oxidoreductase (A-specific) | 8-methyl-trans-non-2-enoyl-ACP + H+ + NADH -> 8-methyl-nonanoyl-ACP + NAD+ | cytosol | - | g.240107.CDS.2103 | -
fatty-acid--CoA ligase (tetradecanoate) | ATP + CoA + tetradecanoate (n-C14:0) <-> AMP + Diphosphate + Tetradecanoyl-CoA (n-C14:0CoA) | cytosol | - | g.240107.CDS.730 | -
fatty-acid--CoA ligase (hexadecanoate) | ATP + CoA + Hexadecanoate (n-C16:0) <-> AMP + Palmitoyl-CoA (n-C16:0CoA) + Diphosphate | cytosol | 6.2.1.3 | g.240107.CDS.730 | -
Fatty-Acid- Coenzyme A Ligase (Hexadecenoate) | ATP + CoA + Hexadecenoate (n-C16:1) <-> AMP + Hexadecenoyl-CoA (n-C16:1CoA) + Diphosphate | cytosol | - | g.240107.CDS.730 | -
fatty-acid--CoA ligase (octadecanoate) | ATP + CoA + octadecanoate (n-C18:0) <-> AMP + Diphosphate + Stearoyl-CoA (n-C18:0CoA) | cytosol | 6.2.1.3 | g.240107.CDS.730 | -
fatty-acid--CoA ligase (octadecenoate) | ATP + CoA + octadecenoate (n-C18:1) <-> AMP + Octadecenoyl-CoA (n-C18:1CoA) + Diphosphate | cytosol | - | g.240107.CDS.730 | -
fatty-acid--CoA ligase (ANTEISO15) | ATP + CoA + Fatty acid (Anteiso-C15:0) <-> fa4coa,Anteiso-C15:0 CoA Anteisopentadecanoyl-CoA + AMP + Diphosphate | cytosol | - | g.240107.CDS.730 | -
fatty-acid--CoA ligase (ANTEISO17) | ATP + CoA + Fatty acid (Anteiso-C17:0) <-> fa12coa,Anteiso-C17:0 CoA Anteisoheptadecanoyl-CoA + AMP + Diphosphate | cytosol | - | g.240107.CDS.730 | -
fatty-acid--CoA ligase (ISO14) | ATP + CoA + Fatty acid (Iso-C14:0) <-> AMP + fa1coa,Iso-C14:0 CoA Isotetradecanoyl-CoA + Diphosphate | cytosol | - | g.240107.CDS.730 | -
fatty-acid--CoA ligase (ISO15) | ATP + CoA + Fatty acid (Iso-C15:0) <-> AMP + fa3coa,Iso-C15:0 CoA Isopentadecanoyl-CoA + Diphosphate | cytosol | - | g.240107.CDS.730 | -
fatty-acid--CoA ligase (ISO16) | ATP + CoA + Fatty acid (iso-C16:0) <-> AMP + fa6coa,Iso-C16:0 CoA Isohexadecanoyl-CoA + Diphosphate | cytosol | - | g.240107.CDS.730 | -
fatty-acid--CoA ligase (ISO17) | ATP + CoA + Fatty acid (Iso-C17:0) <-> AMP + fa11coa, Iso-C17:0 CoA Isoheptadecanoyl-CoA + Diphosphate | cytosol | - | g.240107.CDS.730 | -
beta-ketoacyl-ACP synthase | Acetyl-ACP + H+ + Malonyl-[acyl-carrier protein] -> acyl carrier protein + Acetoacetyl-ACP + CO2 | cytosol | 2.3.1.-, 2.3.1.179, 2.3.1.180 | g.240107.CDS.1001 and (g.240107.CDS.970 or g.240107.CDS.1127 or g.240107.CDS.1011) | -
3-oxoacyl-[acyl-carrier-protein] reductase (n-C4:0) | Acetoacetyl-ACP + H+ + NADPH <-> (3R)-3-Hydroxyacyl-[acyl-carrier protein] + NADP+ | cytosol | 1.1.1.100 | g.240107.CDS.1772 or g.240107.CDS.2063 | -

Genes: g.240107.CDS.2063, g.240107.CDS.1772, g.240107.CDS.1011, g.240107.CDS.970, g.240107.CDS.1127, g.240107.CDS.1001, g.240107.CDS.2103, g.240107.CDS.2251, g.240107.CDS.730